One subsystem of 43770.575 (emmamglass/PATHGENN), a genome-scale metabolic model of Corynebacterium striatum: 8 reactions and 11 genes.
The model file names no subsystems; reactions are grouped by the subsystem or pathway that their identifiers have in BiGG, VMH, KEGG or MetaCyc, so a group may be only a fragment of its pathway.
Gene identifiers with a prefix, such as hmo:HM1_1592, appear to be sequence matches in KEGG and can belong to other species.

reaction | equation | compartment | EC | gene rule | PMID
Udp-N-Acetylmuramoyl-L-Alanyl-D-Glutamyl-L-Lysine:Alanyl-D-Alanine Ligase (Adp-Forming) | UDP-N-acetylmuramoyl-L-alanyl-D-glutamyl-L-lysine + ATP + Ala-Ala ⇌ UDP-N-acetylmuramoyl-L-alanyl-D-glutamyl-L-lysyl-D-alanyl-D-alanine + ADP + Phosphate + H+ | cytosol | 6.3.2.10 | hmo:HM1_1592 or cstr:CBE89_05075 or slac:SKTS_14590 or net:Neut_0908 | -
Undecaprenyl-diphosphate phosphohydrolase | Bactoprenyl diphosphate + H2O → Undecaprenylphosphate + Phosphate + 2 H+ | cytosol | 3.6.1.27 | sst:SSUST3_1538 or cstr:CBE89_07265 or tco:Theco_1007 or ttp:E6P07_10410 | -
Udpmurac(Oyl-L-Ala-D-Gamma-Glu-L-Lys-D-Ala-D-Ala):Undecaprenyl-Phosphate Phospho-N-Acetylmuramoyl-Pentapeptide-Transferase | UDPMurAc(oyl-L-Ala-D-gamma-Glu-L-Lys-D-Ala-D-Ala) + Undecaprenylphosphate ⇌ MurAc(oyl-L-Ala-D-gamma-Glu-L-Lys-D-Ala-D-Ala)-diphospho- undecaprenol + UMP | cytosol | 2.7.8.13 | cstr:CBE89_05080 | -
Udp-N-Acetylmuramoyl-L-Alanyl-Gamma-D-Glutamyl-Meso-2,6-Diaminopimeloyl-D-Alanyl-D-Alanine:Undecaprenyl-Phosphate Phospho-N-Acetylmuramoyl-Pentapeptide-Transferase | Undecaprenylphosphate + UDP-N-acetylmuramoyl-L-alanyl-D-glutamyl-6-carboxy-L-lysyl-D-alanyl- D-alanine ⇌ UMP + Undecaprenyl-diphospho-N-acetylmuramoyl-L-alanyl-D-glutamyl-meso-2-6-diaminopimeloyl-D-alanyl-D-alanine | cytosol | 2.7.8.13 | cstr:CBE89_05080 | -
Udp-N-Acetyl-D-Glucosamine:Undecaprenyl-Diphospho-N-Acetylmuramoyl-L-Alanyl-Gamma-D-Glutamyl-Meso-2,6-Diaminopimeloyl-D-Alanyl-D-Alanine 4-Beta-N-Acetylglucosaminlytransferase | Undecaprenyl-diphospho-N-acetylmuramoyl-L-alanyl-D-glutamyl-meso-2-6-diaminopimeloyl-D-alanyl-D-alanine + UDP-N-acetylglucosamine ⇌ Undecaprenyl-diphospho-N-acetylmuramoyl--N-acetylglucosamine-L-ala-D-glu-meso-2-6-diaminopimeloyl-D-ala-D-ala + UDP | cytosol | 2.4.1.227 | cstr:CBE89_05095 or lxy:O159_16300 | -
Udp-N-Acetyl-D-Glucosamine:N-Acetyl-Alpha-D-Muramyl(Oyl-L-Ala-Gamma-D-Glu-L-Lys-D-Ala-D-Ala)-Diphosphoundecaprenol 4-Beta-N-Acetylglucosaminlytransferase | MurAc(oyl-L-Ala-D-gamma-Glu-L-Lys-D-Ala-D-Ala)-diphospho- undecaprenol + UDP-N-acetylglucosamine ⇌ Undecaprenyl-diphospho-N-acetylmuramoyl-(N-acetylglucosamine)-L-alanyl-gamma-D-glutamyl-L-lysyl-D-alanyl-D-alanine + UDP | cytosol | 2.4.1.227 | cstr:CBE89_05095 or lxy:O159_16300 | -
UDP-N-acetylmuramoyl-L-alanyl-D-glutamate:L-lysine ligase | ATP + L-Lysine + UDP-N-acetylmuramoyl-L-alanyl-D-glutamate → UDP-N-acetylmuramoyl-L-alanyl-gamma-D-glutamyl-L-lysine + ADP + Phosphate + H+ | cytosol | 6.3.2.7 | - | -
UDP-N-acetylmuramoyl-L-alanyl-D-glutamyl-L-lysine:alanyl-D-alanine | UDP-N-acetylmuramoyl-L-alanyl-gamma-D-glutamyl-L-lysine + ATP + Ala-Ala → UDPMurAc(oyl-L-Ala-D-gamma-Glu-L-Lys-D-Ala-D-Ala) + ADP + Phosphate + H+ | cytosol | 6.3.2.10 | - | -

Genes: hmo:HM1_1592, cstr:CBE89_05075, slac:SKTS_14590, net:Neut_0908, cstr:CBE89_05095, lxy:O159_16300, sst:SSUST3_1538, cstr:CBE89_07265, tco:Theco_1007, ttp:E6P07_10410, cstr:CBE89_05080

Subsystem: Peptidoglycan biosynthesis